L-isoleucine biosynthesis V in Nostoc punctiforme
Subsystem of Nostoc-punctiforme (paromita98/RECONSTRUCTION-OF-GENOME-SCALE-METABOLIC-MODEL), a genome-scale metabolic model of Nostoc punctiforme. It holds 6 reactions and 1 gene.

reaction | equation | compartment | EC | gene rule | PMID
Acetate:CoA ligase (AMP-forming) | ATP + CoA + Acetate -> PPi + H+ + AMP + Acetyl-CoA | cytosol | 6.2.1.1 | NC_010628_1_7747440_7745488 | -
ATP:acetate adenylyltransferase | ATP + Acetate -> PPi + Acetyl adenylate | cytosol | 6.2.1.1 | NC_010628_1_7747440_7745488 | -
acetyl adenylate:CoA acetyltransferase | CoA + Acetyl adenylate -> H+ + AMP + Acetyl-CoA | cytosol | 6.2.1.1 | NC_010628_1_7747440_7745488 | -
L-Leucine:2-oxoglutarate aminotransferase | 2-Oxoglutarate + L-Leucine <-> L-Glutamate + 4MOP | cytosol | 2.6.1.42 | - | -
L-Valine:2-oxoglutarate aminotransferase | 2-Oxoglutarate + L-Valine <-> L-Glutamate + 3-Methyl-2-oxobutanoate | cytosol | 2.6.1.42 | - | -
L-Isoleucine:2-oxoglutarate aminotransferase | 2-Oxoglutarate + L-Isoleucine <-> L-Glutamate + 3MOP | cytosol | 2.6.1.42 | - | -